One subsystem of 2702.168 (emmamglass/bacterialvaginosis_interactions), a genome-scale metabolic model of Gardnerella vaginalis: 17 reactions and 24 genes.
The model file names no subsystems; reactions are grouped by the subsystem or pathway that their identifiers have in BiGG, VMH, KEGG or MetaCyc, so a group may be only a fragment of its pathway.
Gene identifiers with a prefix, such as mib:UY43_C0001G0586, appear to be sequence matches in KEGG and can belong to other species.

1. 2-Phospho-D-glycerate 2,3-phosphomutase, EC 5.4.2.1, 5.4.2.11, 5.4.2.12
   3-Phosphoglycerate <-> 2-Phospho-D-glycerate  (cytosol)
   Genes: mib:UY43_C0001G0586 or agf:ET445_09960 or gvg:HMPREF0421_20538 or bcho:BcFMB_06125 or bths:CNY62_11350

2. 14-3-2-protein, EC 4.2.1.11
   2-Phospho-D-glycerate <-> H2O + Phosphoenolpyruvate  (cytosol)
   Genes: gvg:HMPREF0421_20718

3. ATP:pyruvate 2-O-phosphotransferase, EC 2.7.1.40
   ADP + Phosphoenolpyruvate + H+ <-> ATP + Pyruvate  (cytosol)
   Genes: gvg:HMPREF0421_20976

4. pyruvate dehydrogenase E1 component alpha subunit, EC 1.2.4.1, 2.2.1.6, 4.1.1.1
   Pyruvate + TPP + H+ -> CO2 + 2-Hydroxyethyl-ThPP  (cytosol)
   Genes: gvg:HMPREF0421_20896

5. (S)-Lactate:NAD+ oxidoreductase, EC 1.1.1.27
   L-Lactate + NAD <-> NADH + Pyruvate + H+  (cytosol)
   Genes: gva:HMPREF0424_0663 or gvg:HMPREF0421_20527

6. Glucokinase, EC 2.7.1.1, 2.7.1.2
   ATP + beta-D-Glucose <-> ADP + H+ + beta-D-Glucose 6-phosphate  (cytosol)
   Genes: gvg:HMPREF0421_20174 or gvg:HMPREF0421_20897 or pmo:Pmob_0855

7. Glucose-6-Phosphate Isomerase, EC 5.1.3.15, 5.3.1.9
   D-glucose-6-phosphate <-> beta-D-Glucose 6-phosphate  (cytosol)
   Genes: gvh:HMPREF9231_0314

8. Glucose-6-Phosphate Isomerase, EC 5.3.1.9
   beta-D-Glucose 6-phosphate <-> D-fructose-6-phosphate  (cytosol)
   Genes: gvh:HMPREF9231_0314

9. Alpha-D-Glucose-1-Phosphate Phosphohydrolase, EC 3.1.3.10
   H2O + Glucose-1-phosphate -> Phosphate + ALPHA-D-GLUCOSE  (cytosol)
   Genes: gvh:HMPREF9231_1023

10. ATP:alpha-D-glucose 6-phosphotransferase, EC 2.7.1.1, 2.7.1.2
   ATP + ALPHA-D-GLUCOSE <-> ADP + H+ + 6-O-phosphonato-alpha-D-glucopyranose  (cytosol)
   Genes: gvg:HMPREF0421_20174 or gvg:HMPREF0421_20897 or pmo:Pmob_0855

11. RXN-6182, EC 5.3.1.9
   6-O-phosphonato-alpha-D-glucopyranose <-> 6-O-phosphonato-beta-D-fructofuranose  (cytosol)
   Genes: gvh:HMPREF9231_0314

12. Phosphoglucomutase, EC 5.4.2.2, 5.4.2.5
   Glucose-1-phosphate <-> D-glucose-6-phosphate  (cytosol)
   Genes: stur:STURON_00823 or gva:HMPREF0424_0298

13. 3-PGK, EC 2.7.2.3
   ATP + 3-Phosphoglycerate <-> 1,3-Bisphospho-D-glycerate + ADP  (cytosol)
   Genes: gvg:HMPREF0421_20767 or dsd:GD606_04755

14. 3-phosphoglyceraldehyde dehydrogenase, EC 1.2.1.12, 1.2.1.59
   NAD + Phosphate + Glyceraldehyde3-phosphate <-> NADH + H+ + 1,3-Bisphospho-D-glycerate  (cytosol)
   Genes: gvg:HMPREF0421_21168

15. 1,6-Diphosphofructose aldolase, EC 4.1.2.13
   1,6-di-O-phosphonato-beta-D-fructofuranose <-> Glycerone-phosphate + Glyceraldehyde3-phosphate  (cytosol)
   Genes: gvg:HMPREF0421_20056

16. Triosephosphate Isomerase, EC 5.3.1.1
   Glyceraldehyde3-phosphate <-> Glycerone-phosphate  (cytosol)
   Genes: gvg:HMPREF0421_20768

17. ALCOHOL-DEHYDROG-RXN, EC 1.1.1.1, 1.1.1.71
   Ethanol + NAD <-> NADH + H+ + Acetaldehyde  (cytosol)
   Genes: gvh:HMPREF9231_0240 or gvg:HMPREF0421_20841

Genes: gvg:HMPREF0421_20768, gvh:HMPREF9231_0314, mib:UY43_C0001G0586, agf:ET445_09960, gvg:HMPREF0421_20538, bcho:BcFMB_06125, bths:CNY62_11350, gvg:HMPREF0421_20174, gvg:HMPREF0421_20897, pmo:Pmob_0855, gvh:HMPREF9231_1023, gvg:HMPREF0421_20896, stur:STURON_00823, gva:HMPREF0424_0298, gvg:HMPREF0421_20767, dsd:GD606_04755, gvg:HMPREF0421_20718, gvg:HMPREF0421_20056, gvh:HMPREF9231_0240, gvg:HMPREF0421_20841, gvg:HMPREF0421_20976, gva:HMPREF0424_0663, gvg:HMPREF0421_20527, gvg:HMPREF0421_21168

Subsystem: Glycolysis / Gluconeogenesis